# O-Antigen nucleotide sugar biosynthesis - Microbacterium sp. Nx66
KEGG pathway minx00541
Organism: Microbacterium sp. Nx66 (Prokaryotes > Bacteria > Actinomycetota > Microbacterium)
Projected from a reference pathway through KEGG orthologs, so not all of it need apply to this organism.
Only part of this genome's gene assignments is listed here.
Class: Metabolism > Glycan biosynthesis and metabolism

## Reactions
- 2,4-Diacetamido-2,4,6-trideoxy-beta-L-gulose => 5,7-Diacetamido-3,5,7,9-tetradeoxy-L-glycero-D-galacto-non-2-ulosonic acid. 2,4-Diacetamido-2,4,6-trideoxy-beta-L-gulose + Phosphoenolpyruvate + H2O <=> 5,7-Diacetamido-3,5,7,9-tetradeoxy-L-glycero-D-galacto-non-2-ulosonic acid + Orthophosphate (R12565, EC 2.5.1.-). Catalysed by 2,4-diacetamido-2,4,6-trideoxy-beta-L-gulose transferase: neuB (MICNX66_1223).
- UDP-glucose => UDP-glucuronate. UDP-glucose + H2O + 2 NAD+ <=> UDP-glucuronate + 2 NADH + 2 H+ (R00286, EC 1.1.1.22). Catalysed by UDPglucose 6-dehydrogenase: rkpK (MICNX66_1443).
- dTDP-glucose => dTDP-4-oxo-6-deoxy-D-glucose. dTDP-glucose <=> dTDP-4-oxo-6-deoxy-D-glucose + H2O (R06513, EC 4.2.1.46). Catalysed by dTDP-glucose 4,6-dehydratase: spsJ (MICNX66_0501).
- N,N'-Diacetyllegionaminate => CMP-N,N'-diacetyllegionaminate. CTP + N,N'-Diacetyllegionaminate <=> CMP-N,N'-diacetyllegionaminate + Diphosphate (R10182, EC 2.7.7.82). Catalysed by CMP-N,N'-diacetyllegionaminic acid synthase: ptmB (MICNX66_1226).
- UDP-N-acetyl-alpha-D-glucosamine <=> UDP-N-acetyl-D-mannosamine (R00420, EC 5.1.3.14). Catalysed by UDP-N-acetylglucosamine 2-epimerase (non-hydrolysing): wbpI (MICNX66_1240).
- D-Glucose 1-phosphate <=> UDP-glucose. UTP + D-Glucose 1-phosphate <=> Diphosphate + UDP-glucose (R00289, EC 2.7.7.9). Catalysed by UTP--glucose-1-phosphate uridylyltransferase: gtaB (MICNX66_2423).
- N-Acetyl-alpha-D-glucosamine 1-phosphate => UDP-N-acetyl-alpha-D-glucosamine. UTP + N-Acetyl-alpha-D-glucosamine 1-phosphate <=> Diphosphate + UDP-N-acetyl-alpha-D-glucosamine (R00416, EC 2.7.7.23). Catalysed by bifunctional UDP-N-acetylglucosamine pyrophosphorylase / glucosamine-1-phosphate N-acetyltransferase: glmU (MICNX66_2329).

## Modules complete in this genome
- dTDP-L-Rha biosynthesis, Glc-1P => dTDP-L-Rha (M00793)
